Path2Models BMID000000141954: Glycine, serine and threonine metabolism
Organism: Salmonella typhimurium (strain 4/74)
32 reactions and 60 genes.
The model assigns no subsystems; reactions are grouped by the KEGG pathway of their KEGG reaction, so a group may be only a fragment of its pathway. Arrows are two-way because the pipeline did not curate directions.

reaction | equation | compartment | EC | gene rule | PMID
ATP:L-aspartate 4-phosphotransferase | ATP + L-aspartate(1-) <-> 4-phosphonato-L-aspartic acid(2-) + ADP | intracellular | 2.7.2.4 | STM474_0002 or STM474_4285 or STM474_4414 or MetaCyc_GH9O_1_MONOMER or MetaCyc_GH9O_5072_MONOMER or MetaCyc_GH9O_5187_MONOMER | -
L-Aspartate-4-semialdehyde:NADP+ oxidoreductase (phosphorylating) | H(+) + 4-phosphonato-L-aspartic acid(2-) + NADPH <-> L-aspartate 4-semialdehyde + NADP(+) + phosphate | intracellular | 1.2.1.11 | STM474_3706 or MetaCyc_GH9O_4384_MONOMER | -
L-Homoserine:NAD+ oxidoreductase | H(+) + NADH(2-) + L-aspartate 4-semialdehyde <-> L-homoserine zwitterion + NAD(+) | intracellular | 1.1.1.3 | STM474_0002 or STM474_4285 | -
ATP:L-homoserine O-phosphotransferase | H(+) + O-phosphonato-L-homoserine(2-) + ADP <-> ATP + L-homoserine zwitterion | intracellular | 2.7.1.39 | STM474_0003 or MetaCyc_GH9O_2_MONOMER | -
L-homoserine:NADP+ oxidoreductase | H(+) + L-aspartate 4-semialdehyde + NADPH <-> L-homoserine zwitterion + NADP(+) | intracellular | 1.1.1.3 | STM474_0002 or STM474_4285 or MetaCyc_GH9O_1_MONOMER or MetaCyc_GH9O_5072_MONOMER | -
D-Glycerate:NADP+ 2-oxidoreductase | H(+) + 3-hydroxypyruvate + NADPH <-> D-glycerate + NADP(+) | intracellular | 1.1.1.79, 1.1.1.81, 1.1.1.92 | STM474_1130 | -
ATP:(R)-glycerate 3-phosphotransferase | H(+) + 3-phospho-D-glycerate + ADP <-> D-glycerate + ATP | intracellular | 2.7.1.31 | STM474_0546 or STM474_3104 or STM474_3404 or MetaCyc_GH9O_3032_MONOMER | -
D-Glycerate:NAD+ 2-oxidoreductase | H(+) + NADH(2-) + 3-hydroxypyruvate <-> D-glycerate + NAD(+) | intracellular | 1.1.1.26, 1.1.1.29, 1.1.1.79, 1.1.1.81 | STM474_1130 | -
ATP:(R)-glycerate 2-phosphotransferase | H(+) + 2-phospho-D-glycerate + ADP <-> D-glycerate + ATP | intracellular | 2.7.1.165, 2.7.1.31 | MetaCyc_GH9O_4043_MONOMER | -
3-Phospho-D-glycerate:NAD+ 2-oxidoreductase | H(+) + NADH(2-) + 3-phospho-hydroxypyruvate <-> 3-phospho-D-glycerate + NAD(+) | intracellular | 1.1.1.95 | STM474_3209 or MetaCyc_GH9O_3806_MONOMER | -
2-Phospho-D-glycerate 2,3-phosphomutase | 3-phospho-D-glycerate <-> 2-phospho-D-glycerate | intracellular | 5.4.2.1, 5.4.2.4 | STM474_0797 or STM474_3877 or STM474_4791 or MetaCyc_GH9O_2747_MONOMER or MetaCyc_GH9O_4590_MONOMER or MetaCyc_GH9O_5752_MONOMER | -
L-threonine:NAD+ oxidoreductase | 2 H(+) + NADH(2-) + L-2-amino-3-oxobutanoate <-> L-threonine zwitterion + NAD(+) | intracellular | 1.1.1.103 | STM474_3881 or MetaCyc_GH9O_4594_MONOMER | -
dihydrolipoylprotein:NAD+ oxidoreductase | H(+) + NADH(2-) + lipoylprotein <-> dihydrolipoylprotein + NAD(+) | intracellular | 1.8.1.4 | STM474_0162 | -
S-aminomethyldihydrolipoylprotein:(6S)-tetrahydrofolate aminomethyltransferase (ammonia-forming) | NH4(+) + dihydrolipoylprotein + (6R)-5,10-methylenetetrahydrofolate <-> (6S)-5,6,7,8-tetrahydrofolate + S(8)-aminomethyldihydrolipoylprotein | intracellular | 2.1.2.10 | STM474_3202 or STM474_2659 | -
glycine:lipoylprotein oxidoreductase (decarboxylating and acceptor-aminomethylating) | CO(2) + S(8)-aminomethyldihydrolipoylprotein <-> glycine + lipoylprotein | intracellular | 1.4.4.2 | STM474_3200 | -
L-Allothreonine acetaldehyde-lyase | glycine + acetaldehyde <-> L-allothreonine zwitterion | intracellular | 4.1.2.48, 4.1.2.49, 4.1.2.5 | STM474_0921 | -
5,10-Methylenetetrahydrofolate:glycine hydroxymethyltransferase | (6R)-5,10-methylenetetrahydrofolate + H2O + glycine <-> L-serine + (6S)-5,6,7,8-tetrahydrofolate | intracellular | 2.1.2.1 | STM474_2659 or STM474_3202 or MetaCyc_GH9O_373_MONOMER or MetaCyc_GH9O_2587_MONOMER | -
O-phospho-L-serine phosphohydrolase | H2O + O-phospho-L-serine <-> L-serine + phosphate | intracellular | 3.1.3.2, 3.1.3.26, 3.1.3.3, 3.1.3.8 | STM474_4784 or MetaCyc_GH9O_5745_MONOMER | -
L-serine ammonia-lyase | NH4(+) + pyruvate <-> L-serine | intracellular | 4.2.1.13, 4.3.1.15, 4.3.1.17, 4.3.1.19 | STM474_1848 or STM474_2285 or STM474_3116 or STM474_3394 or STM474_3398 or STM474_4083 | -
CDP-diacylglycerol:L-serine 3-phosphatidyltransferase | H(+) + CMP + 3-sn-phosphatidyl-L-serine <-> a CDP-diacylglycerol + L-serine | intracellular | 2.7.8.8 | STM474_2765 or MetaCyc_GH9O_322_MONOMER | -
L-serine hydro-lyase [adding 1-C-(indol-3-yl)glycerol 3-phosphate; L-tryptophan and glyceraldehyde-3-phosphate-forming] | H2O + D-glyceraldehyde 3-phosphate + L-tryptophan zwitterion <-> L-serine + (1S,2R)-1-C-(indol-3-yl)glycerol 3-phosphate(2-) | intracellular | 4.2.1.20 | STM474_1743 or STM474_1744 or MetaCyc_GH9O_1516_MONOMER | -
L-Serine:glyoxylate aminotransferase | L-serine + glyoxylate <-> glycine + 3-hydroxypyruvate | intracellular | 2.6.1.45 | STM474_2659 | -
L-threonine acetaldehyde-lyase (glycine-forming) | glycine + acetaldehyde <-> L-threonine zwitterion | intracellular | 4.1.2.48, 4.1.2.5 | STM474_0921 or MetaCyc_GH9O_2587_MONOMER | -
L-threonine ammonia-lyase (2-oxobutanoate-forming) | NH4(+) + 2-oxobutanoate <-> L-threonine zwitterion | intracellular | 4.3.1.19 | STM474_3398 or STM474_4083 or MetaCyc_GH9O_4037_MONOMER or MetaCyc_GH9O_4840_MONOMER | -
O-phospho-L-homoserine phosphate-lyase (adding water;L-threonine-forming) | O-phosphonato-L-homoserine(2-) + H2O <-> L-threonine zwitterion + phosphate | intracellular | 4.2.3.1, 4.2.99.2 | STM474_0004 or MetaCyc_GH9O_3_MONOMER | -
Acetyl-CoA:glycine C-acetyltransferase | H(+) + CoA + L-2-amino-3-oxobutanoate <-> acetyl-CoA(4-) + glycine | intracellular | 2.3.1.29, 2.3.1.37 | STM474_3882 or MetaCyc_GH9O_4595_MONOMER | -
L-serine hydro-lyase (adding homocysteine; L-cystathionine-forming) | H2O + L-cystathionine dizwitterion <-> homocysteine zwitterion + L-serine | intracellular | 4.2.1.22 | MetaCyc_GH9O_512_MONOMER or MetaCyc_GH9O_524_MONOMER | -
Trimethylaminoacetate:L-homosysteine S-methyltransferase | homocysteine zwitterion + betaine <-> N,N-dimethylglycine zwitterion + L-methionine zwitterion | intracellular | 2.1.1.5 | STM474_4143 or STM474_4378 | -
3-Phosphoserine:2-oxoglutarate aminotransferase | 2-oxoglutarate + O-phospho-L-serine <-> 3-phospho-hydroxypyruvate + L-glutamate | intracellular | 2.6.1.52 | STM474_0963 or MetaCyc_GH9O_2536_MONOMER | -
L-cystathionine cysteine-lyase (deaminating; 2-oxobutanoate-forming) | H2O + L-cystathionine dizwitterion <-> NH4(+) + 2-oxobutanoate + L-cysteine zwitterion | intracellular | 4.4.1.1 | MetaCyc_GH9O_524_MONOMER | -
D-serine ammonia-lyase | NH4(+) + pyruvate <-> D-serine zwitterion | intracellular | 4.3.1.18 | STM474_3977 or MetaCyc_GH9O_4720_MONOMER | -
aminoacetone:oxygen oxidoreductase(deaminating) | NH4(+) + hydrogen peroxide + methylglyoxal <-> ammonioacetone + H2O + dioxygen | intracellular | 1.4.3.21, 1.4.3.4 | - | -